Pathway: Alanine, aspartate and glutamate metabolism - Pseudomonas putida GB-1
KEGG pathway ppg00250
Organism: Pseudomonas putida GB-1 (Prokaryotes > Bacteria > other Gammaproteobacteria > Pseudomonas)
Projected from a reference pathway through KEGG orthologs, so not all of it need apply to this organism.
Class: Metabolism > Amino acid metabolism

Reactions
  4-Aminobutanoate <=> Succinate semialdehyde. 4-Aminobutanoate + 2-Oxoglutarate <=> Succinate semialdehyde + L-Glutamate (R01648, EC 2.6.1.19). Catalysed by 5-aminovalerate/4-aminobutyrate aminotransferase: PputGB1_0238.
  Succinate semialdehyde => Succinate. Succinate semialdehyde + NAD+ + H2O <=> Succinate + NADH + H+ (R00713, EC 1.2.1.16, 1.2.1.24). Catalysed by succinate-semialdehyde dehydrogenase / glutarate-semialdehyde dehydrogenase: PputGB1_0237; succinate-semialdehyde dehydrogenase: PputGB1_2704.
  Succinate semialdehyde => Succinate. Succinate semialdehyde + NADP+ + H2O <=> Succinate + NADPH + H+ (R00714, EC 1.2.1.16, 1.2.1.79). Catalysed by succinate-semialdehyde dehydrogenase / glutarate-semialdehyde dehydrogenase: PputGB1_0237; succinate-semialdehyde dehydrogenase: PputGB1_2704.
  L-Glutamate <=> Ammonia + 2-Oxoglutarate. L-Glutamate + NAD+ + H2O <=> 2-Oxoglutarate + Ammonia + NADH + H+ (R00243, EC 1.4.1.2). Catalysed by glutamate dehydrogenase: PputGB1_1591.
  L-Glutamate <=> Ammonia + 2-Oxoglutarate. L-Glutamate + NADP+ + H2O <=> 2-Oxoglutarate + Ammonia + NADPH + H+ (R00248, EC 1.4.1.13, 1.4.1.4). Catalysed by glutamate dehydrogenase (NADP+): PputGB1_0707; glutamate synthase (NADPH) large chain: PputGB1_5126; glutamate synthase (NADPH) small chain: PputGB1_5125.
  L-Glutamine + 2-Oxoglutarate => L-Glutamate. 2 L-Glutamate + NADP+ <=> L-Glutamine + 2-Oxoglutarate + NADPH + H+ (R00114, EC 1.4.1.13). Catalysed by glutamate synthase (NADPH) large chain: PputGB1_5126; glutamate synthase (NADPH) small chain: PputGB1_5125.
  L-Glutamate => L-Glutamine. ATP + L-Glutamate + Ammonia <=> ADP + Orthophosphate + L-Glutamine (R00253, EC 6.3.1.2). Catalysed by glutamine synthetase: PputGB1_5098, PputGB1_1785, PputGB1_2247, PputGB1_2707, PputGB1_3960, PputGB1_4054, PputGB1_5243, PputGB1_5244, PputGB1_5347.
  L-Glutamine => Ammonia + L-Glutamate. L-Glutamine + H2O <=> L-Glutamate + Ammonia (R00256, EC 3.5.1.38, 6.3.5.5). Catalysed by carbamoyl-phosphate synthase large subunit: PputGB1_4724; carbamoyl-phosphate synthase small subunit: PputGB1_4725; glutamin-(asparagin-)ase: PputGB1_3493.
  L-Glutamine => Carbamoyl phosphate. 2 ATP + L-Glutamine + HCO3- + H2O <=> 2 ADP + Orthophosphate + L-Glutamate + Carbamoyl phosphate (R00575, EC 6.3.5.5). Catalysed by carbamoyl-phosphate synthase large subunit: PputGB1_4724; carbamoyl-phosphate synthase small subunit: PputGB1_4725.
  2-Oxoglutaramate => 2-Oxoglutarate. 2-Oxoglutaramate + H2O <=> 2-Oxoglutarate + Ammonia (R00269, EC 3.5.1.3). Catalysed by omega-amidase: PputGB1_0902.
  L-Glutamine => D-Glucosamine 6-phosphate. L-Glutamine + D-Fructose 6-phosphate <=> L-Glutamate + D-Glucosamine 6-phosphate (R00768, EC 2.6.1.16). Catalysed by glutamine---fructose-6-phosphate transaminase (isomerizing): PputGB1_5427.
  L-Glutamine => 5-Phosphoribosylamine. 5-Phosphoribosylamine + Diphosphate + L-Glutamate <=> L-Glutamine + 5-Phospho-alpha-D-ribose 1-diphosphate + H2O (R01072, EC 2.4.2.14). Catalysed by amidophosphoribosyltransferase: PputGB1_1534.
  (S)-1-Pyrroline-5-carboxylate <=> L-Glutamate. (S)-1-Pyrroline-5-carboxylate + NAD+ + 2 H2O <=> L-Glutamate + NADH + H+ (R00707, EC 1.2.1.88). Catalysed by RHH-type transcriptional regulator, proline utilization regulon repressor / proline dehydrogenase / delta 1-pyrroline-5-carboxylate dehydrogenase: PputGB1_4996.
  (S)-1-Pyrroline-5-carboxylate <=> L-Glutamate. (S)-1-Pyrroline-5-carboxylate + NADP+ + 2 H2O <=> L-Glutamate + NADPH + H+ (R00708, EC 1.2.1.88). Catalysed by RHH-type transcriptional regulator, proline utilization regulon repressor / proline dehydrogenase / delta 1-pyrroline-5-carboxylate dehydrogenase: PputGB1_4996.
  L-Alanine <=> Pyruvate. L-Alanine + 2-Oxoglutarate <=> Pyruvate + L-Glutamate (R00258, EC 2.6.1.2). Catalysed by alanine-synthesizing transaminase: PputGB1_1447.
  2-Oxosuccinamate => Oxaloacetate. 2-Oxosuccinamate + H2O <=> Oxaloacetate + Ammonia (R00348, EC 3.5.1.3). Catalysed by omega-amidase: PputGB1_0902.
  L-Aspartate => Oxaloacetate. L-Aspartate + H2O + Oxygen <=> Oxaloacetate + Ammonia + Hydrogen peroxide (R00357, EC 1.4.3.16). Catalysed by L-aspartate oxidase: PputGB1_4381.
  L-Asparagine => L-Aspartate. L-Asparagine + H2O <=> L-Aspartate + Ammonia (R00485, EC 3.5.1.1, 3.5.1.38). Catalysed by L-asparaginase: PputGB1_0538, PputGB1_4252; glutamin-(asparagin-)ase: PputGB1_3493.
  L-Aspartate => Fumarate. L-Aspartate <=> Fumarate + Ammonia (R00490, EC 4.3.1.1). Catalysed by aspartate ammonia-lyase: PputGB1_5387.
  L-Aspartate <=> L-Asparagine. ATP + L-Aspartate + L-Glutamine + H2O <=> AMP + Diphosphate + L-Asparagine + L-Glutamate (R00578, EC 6.3.5.4). Catalysed by asparagine synthase (glutamine-hydrolysing): PputGB1_1342.
  L-Aspartate => N6-(1,2-Dicarboxyethyl)-AMP. GTP + IMP + L-Aspartate <=> GDP + Orthophosphate + N6-(1,2-Dicarboxyethyl)-AMP (R01135, EC 6.3.4.4). Catalysed by adenylosuccinate synthase: PputGB1_4941.
  N6-(1,2-Dicarboxyethyl)-AMP => Fumarate. N6-(1,2-Dicarboxyethyl)-AMP <=> Fumarate + AMP (R01083, EC 4.3.2.2). Catalysed by adenylosuccinate lyase: PputGB1_3621.
  L-Aspartate => N-Carbamoyl-L-aspartate. Carbamoyl phosphate + L-Aspartate <=> Orthophosphate + N-Carbamoyl-L-aspartate (R01397, EC 2.1.3.2). Catalysed by aspartate carbamoyltransferase catalytic subunit: PputGB1_5048.
  L-Aspartate => N-(L-Arginino)succinate. ATP + L-Citrulline + L-Aspartate <=> AMP + Diphosphate + N-(L-Arginino)succinate (R01954, EC 6.3.4.5). Catalysed by argininosuccinate synthase: PputGB1_4324.
  N-(L-Arginino)succinate => Fumarate. N-(L-Arginino)succinate <=> Fumarate + L-Arginine (R01086, EC 4.3.2.1). Catalysed by argininosuccinate lyase: PputGB1_0209.
